Metabolite Repair in an organism or community that the file does not name
Subsystem of SRR9222132.asm1 (Gibbons-Lab/2021_microbiome_course_data), a genome-scale metabolic model of an organism or community that the file does not name. It holds 8 reactions and 1 gene.
The model file names no subsystems; reactions are grouped by the subsystem or pathway that their identifiers have in BiGG, VMH, KEGG or MetaCyc, so a group may be only a fragment of its pathway.

reaction | equation | compartment | EC | gene rule | PMID
NADH hydratase | H2O + Nicotinamide adenine dinucleotide - reduced -> (R)-NADHX | cytosol | - | k141_118_129 (can also be spontaneous) | -
NADHX epimerase | Adenosine 5'-(3-{5-[(2S)-5-carbamoyl-2-hydroxy-3,4-dihydropyridin-1-yl]-5-deoxy-?-D-ribofuranosyl} dihydrogen diphosphate) <-> (R)-NADHX | cytosol | - | - | -
NADH hydratase | H2O + Nicotinamide adenine dinucleotide - reduced -> Adenosine 5'-(3-{5-[(2S)-5-carbamoyl-2-hydroxy-3,4-dihydropyridin-1-yl]-5-deoxy-?-D-ribofuranosyl} dihydrogen diphosphate) | cytosol | - | k141_118_129 (can also be spontaneous) | -
NADHX dehydratase | ADP + Adenosine 5'-(3-{5-[(2S)-5-carbamoyl-2-hydroxy-3,4-dihydropyridin-1-yl]-5-deoxy-?-D-ribofuranosyl} dihydrogen diphosphate) -> AMP + H+ + Nicotinamide adenine dinucleotide - reduced + Phosphate | cytosol | - | - | -
NADPH hydratase | H2O + Nicotinamide adenine dinucleotide phosphate - reduced -> (R)-NADPHX | cytosol | - | k141_118_129 (can also be spontaneous) | -
NADPHX epimerase | (R)-NADPHX <-> (S)-NADPHX | cytosol | - | - | -
NADPHX dehydratase | ADP + (S)-NADPHX -> AMP + H+ + Nicotinamide adenine dinucleotide phosphate - reduced + Phosphate | cytosol | - | - | -
NADPH hydratase | H2O + Nicotinamide adenine dinucleotide phosphate - reduced -> (S)-NADPHX | cytosol | - | k141_118_129 (can also be spontaneous) | -